A KEGG organism pathway
Organism: Enterobacter lignolyticus SCF1 (Prokaryotes > Bacteria > Enterobacteria > Pluralibacter) (part 2 of 3)
Genes are placed on KEGG's reference pathway by orthology. The organism may not use every step.

Reaction sequence 16:
2. Prephenate <=> Phenylpyruvate. Prephenate <=> Phenylpyruvate + H2O + CO2 (R01373, EC 4.2.1.51). Catalysed by chorismate mutase / prephenate dehydratase: Entcl_1153.
3. Phenylpyruvate <=> L-Phenylalanine. L-Phenylalanine + 2-Oxoglutarate <=> Phenylpyruvate + L-Glutamate (R00694, EC 2.6.1.1, 2.6.1.57, 2.6.1.9). Catalysed by aspartate aminotransferase: Entcl_2857; histidinol-phosphate aminotransferase: Entcl_1672; aromatic-amino-acid transaminase: Entcl_4116.

Reaction sequence 17:
1. L-Serine <=> O-Acetyl-L-serine. L-Serine + Acetyl-CoA <=> O-Acetyl-L-serine + CoA (R00586, EC 2.3.1.30). Catalysed by serine O-acetyltransferase: Entcl_0136.
2. O-Acetyl-L-serine + Hydrogen sulfide <=> L-Cysteine. O-Acetyl-L-serine + Hydrogen sulfide <=> L-Cysteine + Acetate (R00897, EC 2.5.1.47). Catalysed by cysteine synthase: Entcl_1340, Entcl_3358.

Reaction sequence 18 (genes listed for only part of it):
1. D-Glyceraldehyde 3-phosphate + Pyruvate <=> 1-Deoxy-D-xylulose 5-phosphate. Pyruvate + D-Glyceraldehyde 3-phosphate <=> 1-Deoxy-D-xylulose 5-phosphate + CO2 (R05636, EC 2.2.1.7). Catalysed by 1-deoxy-D-xylulose-5-phosphate synthase: Entcl_3393.
2. 1-Deoxy-D-xylulose 5-phosphate <=> 2-C-Methyl-D-erythritol 4-phosphate. 2-C-Methyl-D-erythritol 4-phosphate + NADP+ <=> 1-Deoxy-D-xylulose 5-phosphate + NADPH + H+ (R05688, EC 1.1.1.267). Catalysed by 1-deoxy-D-xylulose-5-phosphate reductoisomerase: Entcl_3564.
3. 2-C-Methyl-D-erythritol 4-phosphate <=> 4-(Cytidine 5'-diphospho)-2-C-methyl-D-erythritol. 2-C-Methyl-D-erythritol 4-phosphate + CTP <=> 4-(Cytidine 5'-diphospho)-2-C-methyl-D-erythritol + Diphosphate (R05633, EC 2.7.7.60). Catalysed by 2-C-methyl-D-erythritol 4-phosphate cytidylyltransferase: Entcl_0953.
4. 4-(Cytidine 5'-diphospho)-2-C-methyl-D-erythritol <=> 2-Phospho-4-(cytidine 5'-diphospho)-2-C-methyl-D-erythritol. 4-(Cytidine 5'-diphospho)-2-C-methyl-D-erythritol + ATP <=> 2-Phospho-4-(cytidine 5'-diphospho)-2-C-methyl-D-erythritol + ADP (R05634, EC 2.7.1.148). Catalysed by 4-diphosphocytidyl-2-C-methyl-D-erythritol kinase: Entcl_2043.
5. 2-Phospho-4-(cytidine 5'-diphospho)-2-C-methyl-D-erythritol <=> 2-C-Methyl-D-erythritol 2,4-cyclodiphosphate. 2-Phospho-4-(cytidine 5'-diphospho)-2-C-methyl-D-erythritol <=> 2-C-Methyl-D-erythritol 2,4-cyclodiphosphate + CMP (R05637, EC 4.6.1.12). Catalysed by 2-C-methyl-D-erythritol 2,4-cyclodiphosphate synthase: Entcl_0954.
6. 2-C-Methyl-D-erythritol 2,4-cyclodiphosphate <=> 1-Hydroxy-2-methyl-2-butenyl 4-diphosphate. 2-C-Methyl-D-erythritol 2,4-cyclodiphosphate + 2 Reduced ferredoxin <=> 1-Hydroxy-2-methyl-2-butenyl 4-diphosphate + H2O + 2 Oxidized ferredoxin (R08689, EC 1.17.7.1). Catalysed by (E)-4-hydroxy-3-methylbut-2-enyl-diphosphate synthase: Entcl_1234. Alternatively: 1-Hydroxy-2-methyl-2-butenyl 4-diphosphate + H2O + Oxidized flavodoxin <=> 2-C-Methyl-D-erythritol 2,4-cyclodiphosphate + Reduced flavodoxin (R10859, EC 1.17.7.3). Catalysed by (E)-4-hydroxy-3-methylbut-2-enyl-diphosphate synthase: Entcl_1234.
7. 1-Hydroxy-2-methyl-2-butenyl 4-diphosphate <=> Isopentenyl diphosphate. 1-Hydroxy-2-methyl-2-butenyl 4-diphosphate + 2 Reduced ferredoxin + 2 H+ <=> Isopentenyl diphosphate + 2 Oxidized ferredoxin + H2O (R05884, EC 1.17.7.4). Catalysed by 4-hydroxy-3-methylbut-2-en-1-yl diphosphate reductase: Entcl_3696.
8. Isopentenyl diphosphate <=> Dimethylallyl diphosphate. Reaction R01123. No gene is listed for this step.

Reaction sequence 19 (genes listed for only part of it):
1. L-Aspartate <=> 4-Phospho-L-aspartate. Reaction R00480 (Entcl_0244, Entcl_4142, Entcl_3716, Entcl_4334), as in step 1 of reaction sequence 12.
2. 4-Phospho-L-aspartate <=> L-Aspartate 4-semialdehyde. Reaction R02291 (Entcl_0307), as in step 2 of reaction sequence 12.
3. L-Aspartate 4-semialdehyde <=> (2S,4S)-4-Hydroxy-2,3,4,5-tetrahydrodipicolinate. L-Aspartate 4-semialdehyde + Pyruvate <=> (2S,4S)-4-Hydroxy-2,3,4,5-tetrahydrodipicolinate + H2O (R10147, EC 4.3.3.7). Catalysed by 4-hydroxy-tetrahydrodipicolinate synthase: Entcl_1290.
4. (2S,4S)-4-Hydroxy-2,3,4,5-tetrahydrodipicolinate <=> 2,3,4,5-Tetrahydrodipicolinate. 2,3,4,5-Tetrahydrodipicolinate + NAD+ + H2O <=> (2S,4S)-4-Hydroxy-2,3,4,5-tetrahydrodipicolinate + NADH + H+ (R04198, EC 1.17.1.8). Catalysed by 4-hydroxy-tetrahydrodipicolinate reductase: Entcl_3686. Alternatively: 2,3,4,5-Tetrahydrodipicolinate + NADP+ + H2O <=> (2S,4S)-4-Hydroxy-2,3,4,5-tetrahydrodipicolinate + NADPH + H+ (R04199, EC 1.17.1.8). Catalysed by 4-hydroxy-tetrahydrodipicolinate reductase: Entcl_3686.
5. 2,3,4,5-Tetrahydrodipicolinate <=> LL-2,6-Diaminoheptanedioate. Reaction R07613. No gene is listed for this step.
6. LL-2,6-Diaminoheptanedioate <=> meso-2,6-Diaminoheptanedioate (R02735, EC 5.1.1.7). Catalysed by diaminopimelate epimerase: Entcl_4226.
7. meso-2,6-Diaminoheptanedioate <=> L-Lysine. meso-2,6-Diaminoheptanedioate <=> L-Lysine + CO2 (R00451, EC 4.1.1.20). Catalysed by diaminopimelate decarboxylase: Entcl_0888.

Reaction sequence 20 (genes listed for only part of it):
1. Ammonia <=> L-Glutamine. ATP + L-Glutamate + Ammonia <=> ADP + Orthophosphate + L-Glutamine (R00253, EC 6.3.1.2). Catalysed by glutamine synthetase: Entcl_4384.
2. L-Glutamine <=> Carbamoyl phosphate. 2 ATP + L-Glutamine + HCO3- + H2O <=> 2 ADP + Orthophosphate + L-Glutamate + Carbamoyl phosphate (R00575, EC 6.3.5.5). Catalysed by carbamoyl-phosphate synthase large subunit: Entcl_3684; carbamoyl-phosphate synthase small subunit: Entcl_3685.
3. Carbamoyl phosphate <=> L-Citrulline. Carbamoyl phosphate + L-Ornithine <=> Orthophosphate + L-Citrulline (R01398, EC 2.1.3.3). Catalysed by ornithine carbamoyltransferase: Entcl_3897, Entcl_3901.
4. L-Citrulline <=> N-(L-Arginino)succinate. ATP + L-Citrulline + L-Aspartate <=> AMP + Diphosphate + N-(L-Arginino)succinate (R01954, EC 6.3.4.5). Catalysed by argininosuccinate synthase: Entcl_0526.
5. N-(L-Arginino)succinate <=> L-Arginine. N-(L-Arginino)succinate <=> Fumarate + L-Arginine (R01086, EC 4.3.2.1). Catalysed by argininosuccinate lyase: Entcl_4281.
6. L-Arginine <=> CO2 + Ammonia. Reaction R13308. No gene is listed for this step.

Reaction sequence 21 (genes listed for only part of it):
1. D-Glucose 1-phosphate <=> ADP-glucose. ATP + D-Glucose 1-phosphate <=> Diphosphate + ADP-glucose (R00948, EC 2.7.7.27). Catalysed by glucose-1-phosphate adenylyltransferase: Entcl_0310.
2. ADP-glucose <=> Amylose. ADP-glucose + Amylose <=> ADP + Amylose (R02421, EC 2.4.1.21). Catalysed by starch synthase: Entcl_0311.
3. Amylose <=> Starch (R02110, EC 2.4.1.18). Catalysed by 1,4-alpha-glucan branching enzyme: Entcl_0308.
4. Starch <=> Maltodextrin. Reaction R11261. No gene is listed for this step.
5. Maltodextrin <=> 1-alpha-D-[(1->4)-alpha-D-Glucosyl](n-1)-alpha-D-glucopyranoside. Reaction R01824. No gene is listed for this step.
6. 1-alpha-D-[(1->4)-alpha-D-Glucosyl](n-1)-alpha-D-glucopyranoside <=> alpha,alpha-Trehalose. Reaction R11256. No gene is listed for this step.

Reaction sequence 22 (genes listed for only part of it):
1. Dimethylallyl diphosphate + Isopentenyl diphosphate <=> Geranyl diphosphate. Dimethylallyl diphosphate + Isopentenyl diphosphate <=> Diphosphate + Geranyl diphosphate (R01658, EC 2.5.1.1). Catalysed by farnesyl diphosphate synthase: Entcl_3392.
2. Geranyl diphosphate + Isopentenyl diphosphate <=> trans,trans-Farnesyl diphosphate. Geranyl diphosphate + Isopentenyl diphosphate <=> Diphosphate + trans,trans-Farnesyl diphosphate (R02003, EC 2.5.1.10). Catalysed by farnesyl diphosphate synthase: Entcl_3392.
3. trans,trans-Farnesyl diphosphate + Isopentenyl diphosphate <=> Geranylgeranyl diphosphate. Reaction R02061. No gene is listed for this step.

Further reactions:
3-Oxo-OPC8-CoA <=> OPC6-CoA. OPC6-CoA + Acetyl-CoA <=> CoA + 3-Oxo-OPC8-CoA (R07891, EC 2.3.1.16). Catalysed by acetyl-CoA acyltransferase: Entcl_1391, Entcl_4193.
3-Oxo-OPC6-CoA <=> OPC4-CoA. OPC4-CoA + Acetyl-CoA <=> CoA + 3-Oxo-OPC6-CoA (R07895, EC 2.3.1.16). Catalysed by acetyl-CoA acyltransferase: Entcl_1391, Entcl_4193.
3-Oxo-OPC4-CoA <=> (+)-7-Isojasmonic acid CoA. (+)-7-Isojasmonic acid CoA + Acetyl-CoA <=> CoA + 3-Oxo-OPC4-CoA (R07899, EC 2.3.1.16). Catalysed by acetyl-CoA acyltransferase: Entcl_1391, Entcl_4193.
Acetyl-CoA <=> Acetoacetyl-CoA. 2 Acetyl-CoA <=> CoA + Acetoacetyl-CoA (R00238, EC 2.3.1.16, 2.3.1.9). Catalysed by acetyl-CoA C-acetyltransferase: Entcl_0883, Entcl_1493; acetyl-CoA acyltransferase: Entcl_1391, Entcl_4193.
trans-Anhydromevalonate 5-phosphate <=> Isopentenyl phosphate. trans-Anhydromevalonate 5-phosphate <=> Isopentenyl phosphate + CO2 (R12895, EC 4.1.1.126). Catalysed by flavin prenyltransferase: Entcl_1414.
2-Phosphoglycolate <=> Glycolate. 2-Phosphoglycolate + H2O <=> Glycolate + Orthophosphate (R01334, EC 3.1.3.18). Catalysed by phosphoglycolate phosphatase: Entcl_0349.
Hydrogen peroxide <=> Oxygen. 2 Hydrogen peroxide <=> Oxygen + 2 H2O (R00009, EC 1.11.1.6). Catalysed by catalase: Entcl_3773.
Glycine <=> L-Serine. 5,10-Methylenetetrahydrofolate + Glycine + H2O <=> Tetrahydrofolate + L-Serine (R00945, EC 2.1.2.1). Catalysed by glycine hydroxymethyltransferase: Entcl_1200.
Hydroxypyruvate <=> D-Glycerate. D-Glycerate + NAD+ <=> Hydroxypyruvate + NADH + H+ (R01388, EC 1.1.1.81). Catalysed by glyoxylate/hydroxypyruvate/2-ketogluconate reductase: Entcl_0187; glyoxylate/hydroxypyruvate reductase: Entcl_2748.
Hydroxypyruvate <=> D-Glycerate. D-Glycerate + NADP+ <=> Hydroxypyruvate + NADPH + H+ (R01392, EC 1.1.1.79, 1.1.1.81). Catalysed by glyoxylate/hydroxypyruvate/2-ketogluconate reductase: Entcl_0187; glyoxylate/hydroxypyruvate reductase: Entcl_2748.
Glycine <=> Ammonia. Glycine + Tetrahydrofolate + NAD+ <=> 5,10-Methylenetetrahydrofolate + Ammonia + CO2 + NADH + H+ (R01221, EC 1.4.1.27). Catalysed by glycine cleavage system P protein (glycine dehydrogenase): Entcl_0849; dihydrolipoyl dehydrogenase: Entcl_3612; glycine cleavage system T protein (aminomethyltransferase): Entcl_0847; glycine cleavage system H protein: Entcl_0848.
D-Fructose 6-phosphate <=> D-Mannose 6-phosphate. D-Mannose 6-phosphate <=> D-Fructose 6-phosphate (R00772, EC 5.3.1.8). Catalysed by mannose-6-phosphate isomerase: Entcl_2212.
D-Mannose 6-phosphate <=> D-Mannose 1-phosphate (R01818, EC 5.4.2.8). Catalysed by phosphomannomutase: Entcl_1642.
D-Mannose 1-phosphate <=> GDP-mannose. GTP + D-Mannose 1-phosphate <=> Diphosphate + GDP-mannose (R00885, EC 2.7.7.13). Catalysed by mannose-1-phosphate guanylyltransferase: Entcl_1641.
Anthraniloyl-CoA <=> 2-Methylquinolin-4-ol. Anthraniloyl-CoA + 2 Malonyl-CoA <=> 2-Methylquinolin-4-ol + 3 CO2 + 3 CoA (R12049, EC 2.3.1.-). Catalysed by acyl carrier protein: Entcl_0267, Entcl_0268, Entcl_2699.
Indoleglycerol phosphate <=> Indole. Indoleglycerol phosphate <=> Indole + D-Glyceraldehyde 3-phosphate (R02340, EC 4.2.1.20). Catalysed by tryptophan synthase alpha chain: Entcl_2527; tryptophan synthase beta chain: Entcl_2526.
L-Methionine <=> S-Adenosyl-L-methionine. Orthophosphate + Diphosphate + S-Adenosyl-L-methionine <=> ATP + L-Methionine + H2O (R00177, EC 2.5.1.6). Catalysed by S-adenosylmethionine synthetase: Entcl_0814.
Prephenate <=> L-Arogenate. Oxaloacetate + L-Arogenate <=> L-Aspartate + Prephenate (R01731, EC 2.6.1.57). Catalysed by aromatic-amino-acid transaminase: Entcl_4116.
L-Arogenate <=> L-Phenylalanine. L-Arogenate <=> L-Phenylalanine + H2O + CO2 (R00691, EC 4.2.1.51). Catalysed by chorismate mutase / prephenate dehydratase: Entcl_1153.
L-Lysine <=> Cadaverine. L-Lysine <=> Cadaverine + CO2 (R00462, EC 4.1.1.18). Catalysed by lysine decarboxylase: Entcl_1196, Entcl_3519, Entcl_3551.
L-Glutamate + L-Cysteine => gamma-L-Glutamyl-L-cysteine. ATP + L-Glutamate + L-Cysteine <=> ADP + Orthophosphate + gamma-L-Glutamyl-L-cysteine (R00894, EC 6.3.2.2). Catalysed by glutamate---cysteine ligase: Entcl_1035.
trans,trans-Farnesyl diphosphate <=> di-trans,poly-cis-Undecaprenyl diphosphate. trans,trans-Farnesyl diphosphate + 8 Isopentenyl diphosphate <=> di-trans,poly-cis-Undecaprenyl diphosphate + 8 Diphosphate (R06447, EC 2.5.1.31). Catalysed by undecaprenyl diphosphate synthase: Entcl_3563.
trans,trans-Farnesyl diphosphate <=> all-trans-Octaprenyl diphosphate. trans,trans-Farnesyl diphosphate + 5 Isopentenyl diphosphate <=> all-trans-Octaprenyl diphosphate + 5 Diphosphate (R09248, EC 2.5.1.90). Catalysed by octaprenyl-diphosphate synthase: Entcl_0509.
Acyl-carrier protein + Malonyl-CoA <=> Malonyl-[acyl-carrier protein]. Malonyl-CoA + Acyl-carrier protein <=> CoA + Malonyl-[acyl-carrier protein] (R01626, EC 2.3.1.39). Catalysed by [acyl-carrier-protein] S-malonyltransferase: Entcl_2701.
Acetyl-CoA <=> Malonyl-CoA. ATP + Acetyl-CoA + HCO3- <=> ADP + Orthophosphate + Malonyl-CoA (R00742, EC 6.4.1.2). Catalysed by acetyl-CoA carboxylase, biotin carboxylase subunit: Entcl_0450; acetyl-CoA carboxylase carboxyl transferase subunit alpha: Entcl_3552; acetyl-CoA carboxylase carboxyl transferase subunit beta: Entcl_1409; acetyl-CoA carboxylase biotin carboxyl carrier protein: Entcl_0451.
Acetaldehyde <=> Acetate. Acetaldehyde + NAD+ + H2O <=> Acetate + NADH + H+ (R00710, EC 1.2.1.3). Catalysed by aldehyde dehydrogenase (NAD+): Entcl_0755.
Acetate <=> Acetyl-CoA. ATP + Acetate + CoA <=> AMP + Diphosphate + Acetyl-CoA (R00235, EC 6.2.1.1). Catalysed by acetyl-CoA synthetase: Entcl_4090.
Propanoyl-CoA + Acetyl-CoA <=> 2-Methylacetoacetyl-CoA. Propanoyl-CoA + Acetyl-CoA <=> CoA + 2-Methylacetoacetyl-CoA (R00927, EC 2.3.1.16). Catalysed by acetyl-CoA acyltransferase: Entcl_1391, Entcl_4193.
cis-beta-D-Glucosyl-2-hydroxycinnamate <=> cis-2-Hydroxycinnamate. cis-beta-D-Glucosyl-2-hydroxycinnamate + H2O <=> cis-2-Hydroxycinnamate + D-Glucose (R04998, EC 3.2.1.21). Catalysed by beta-glucosidase: Entcl_1570.
Acetaldehyde <=> Acetate. Acetaldehyde + NADP+ + H2O <=> Acetate + NADPH + H+ (R00711, EC 1.2.1.-). Catalysed by aldehyde dehydrogenase: Entcl_2778.
Malonyl-CoA <=> Dodecanoyl-[acyl-carrier protein]. Malonyl-CoA + Acetyl-CoA <=> Dodecanoyl-[acyl-carrier protein] (R11671). Catalysed by 3-oxoacyl-[acyl-carrier protein] reductase: Entcl_0256, Entcl_0658, Entcl_2700, Entcl_3468; enoyl-[acyl-carrier protein] reductase I: Entcl_2497; [acyl-carrier-protein] S-malonyltransferase: Entcl_2701.
L-Aspartate <=> Oxaloacetate. L-Aspartate + 2-Oxoglutarate <=> Oxaloacetate + L-Glutamate (R00355, EC 2.6.1.1). Catalysed by aspartate aminotransferase: Entcl_2857.
Oxaloacetate <=> Phosphoenolpyruvate. ATP + Oxaloacetate <=> ADP + Phosphoenolpyruvate + CO2 (R00341, EC 4.1.1.49). Catalysed by phosphoenolpyruvate carboxykinase (ATP): Entcl_0332.
Phosphoenolpyruvate + Glycerone <=> Pyruvate + Glycerone phosphate (R01012, EC 2.7.1.121). Catalysed by phosphoenolpyruvate---glycerone phosphotransferase subunit DhaK: Entcl_3457, Entcl_3506, Entcl_4259.
Pyruvate <=> Phosphoenolpyruvate. ATP + Pyruvate + H2O <=> AMP + Phosphoenolpyruvate + Orthophosphate (R00199, EC 2.7.9.2). Catalysed by pyruvate, water dikinase: Entcl_2110.
Pyruvate <=> Phosphoenolpyruvate. ATP + Pyruvate <=> ADP + Phosphoenolpyruvate (R00200, EC 2.7.1.40). Catalysed by pyruvate kinase: Entcl_1936, Entcl_2127.
Pyruvate <=> Acetyl-CoA. Pyruvate + CoA + NAD+ <=> Acetyl-CoA + CO2 + NADH + H+ (R00209, EC 1.2.1.104). Catalysed by pyruvate dehydrogenase E1 component: Entcl_3614; dihydrolipoyl dehydrogenase: Entcl_3612; pyruvate dehydrogenase E2 component (dihydrolipoyllysine-residue acetyltransferase): Entcl_3613.
Pyruvate <=> Acetyl-CoA. 2 Reduced ferredoxin + Acetyl-CoA + CO2 + 2 H+ <=> 2 Oxidized ferredoxin + Pyruvate + CoA (R01196, EC 1.2.7.1). Catalysed by pyruvate-ferredoxin/flavodoxin oxidoreductase: Entcl_2436.
4-Coumarate <=> 4-Hydroxystyrene. 4-Coumarate <=> 4-Hydroxystyrene + CO2 (R02952, EC 4.1.1.102). Catalysed by flavin prenyltransferase: Entcl_1414.
Sinapyl alcohol <=> Syringyl lignin (R03919, EC 1.11.1.21). Catalysed by catalase-peroxidase: Entcl_4301.
Dopamine <=> 3,4-Dihydroxyphenylacetaldehyde. Dopamine + H2O + Oxygen <=> 3,4-Dihydroxyphenylacetaldehyde + Ammonia + Hydrogen peroxide (R04300, EC 1.4.3.21). Catalysed by primary-amine oxidase: Entcl_2424.
L-Tyrosine <=> 3-(4-Hydroxyphenyl)pyruvate. L-Tyrosine + 2-Oxoglutarate <=> 3-(4-Hydroxyphenyl)pyruvate + L-Glutamate (R00734, EC 2.6.1.1, 2.6.1.57, 2.6.1.9). Catalysed by aspartate aminotransferase: Entcl_2857; histidinol-phosphate aminotransferase: Entcl_1672; aromatic-amino-acid transaminase: Entcl_4116.
Coniferyl alcohol <=> Guaiacyl lignin (R02596, EC 1.11.1.21). Catalysed by catalase-peroxidase: Entcl_4301.
4-Coumaryl alcohol <=> p-Hydroxyphenyl lignin (R04007, EC 1.11.1.21). Catalysed by catalase-peroxidase: Entcl_4301.
Dimethylallyl diphosphate <=> tRNA containing 6-isopentenyladenosine. Dimethylallyl diphosphate + tRNA adenine <=> Diphosphate + tRNA containing 6-isopentenyladenosine (R01122, EC 2.5.1.75). Catalysed by tRNA dimethylallyltransferase: Entcl_3987.
Dimethylallyl diphosphate <=> 1-Hydroxy-2-methyl-2-butenyl 4-diphosphate. Dimethylallyl diphosphate + 2 Oxidized ferredoxin + H2O <=> 1-Hydroxy-2-methyl-2-butenyl 4-diphosphate + 2 Reduced ferredoxin + 2 H+ (R08210, EC 1.17.7.4). Catalysed by 4-hydroxy-3-methylbut-2-en-1-yl diphosphate reductase: Entcl_3696.
Menaquinone <=> Menaquinol. Menaquinone + H+ + NADH <=> Menaquinol + NAD+ (R02964, EC 1.6.5.2). Catalysed by NAD(P)H dehydrogenase (quinone): Entcl_3821; NAD(P)H dehydrogenase (quinone): Entcl_2769; NAD(P)H dehydrogenase (quinone): Entcl_3953.
Isochorismate <=> (2S,3S)-2,3-Dihydro-2,3-dihydroxybenzoate. Isochorismate + H2O <=> (2S,3S)-2,3-Dihydro-2,3-dihydroxybenzoate + Pyruvate (R03037, EC 3.3.2.1). Catalysed by bifunctional isochorismate lyase / aryl carrier protein: Entcl_3200.
(2S,3S)-2,3-Dihydro-2,3-dihydroxybenzoate <=> 2,3-Dihydroxybenzoate. (2S,3S)-2,3-Dihydro-2,3-dihydroxybenzoate + NAD+ <=> 2,3-Dihydroxybenzoate + NADH + H+ (R01505, EC 1.3.1.28). Catalysed by 2,3-dihydro-2,3-dihydroxybenzoate dehydrogenase: Entcl_3199.
2,3-Dihydroxybenzoate <=> Enterochelin. 6 ATP + 3 2,3-Dihydroxybenzoate + 3 L-Serine <=> Enterochelin + 6 AMP + 6 Diphosphate (R07644, EC 6.3.2.14). Catalysed by bifunctional isochorismate lyase / aryl carrier protein: Entcl_3200; enterobactin synthetase component D / holo-[acyl-carrier protein] synthase: Entcl_3212; 2,3-dihydroxybenzoate---[aryl-carrier protein] ligase: Entcl_3201; L-serine---[L-seryl-carrier protein] ligase: Entcl_3208.
Phylloquinol <=> Phylloquinone. Phylloquinone + NADH + H+ <=> Phylloquinol + NAD+ (R03816, EC 1.6.5.2). Catalysed by NAD(P)H dehydrogenase (quinone): Entcl_3821; NAD(P)H dehydrogenase (quinone): Entcl_2769; NAD(P)H dehydrogenase (quinone): Entcl_3953.
L-Valine <=> 3-Methyl-2-oxobutanoic acid. L-Valine + Pyruvate <=> 3-Methyl-2-oxobutanoic acid + L-Alanine (R01215, EC 2.6.1.66). Catalysed by valine--pyruvate aminotransferase: Entcl_0169; alanine-synthesizing transaminase: Entcl_1439.
2-Oxoglutarate <=> Succinyl-CoA. 2-Oxoglutarate + CoA + NAD+ <=> Succinyl-CoA + CO2 + NADH + H+ (R08549, EC 1.2.1.105). Catalysed by 2-oxoglutarate dehydrogenase E1 component: Entcl_3101; dihydrolipoyl dehydrogenase: Entcl_3612; 2-oxoglutarate dehydrogenase E2 component (dihydrolipoamide succinyltransferase): Entcl_3100.
L-Glutamate <=> 2-Oxoglutarate. 2 L-Glutamate + NADP+ <=> L-Glutamine + 2-Oxoglutarate + NADPH + H+ (R00114, EC 1.4.1.13). Catalysed by glutamate synthase (NADPH) large chain: Entcl_0485; glutamate synthase (NADPH) small chain: Entcl_0484.
L-Glutamate <=> L-Glutamyl 5-phosphate. ATP + L-Glutamate <=> ADP + L-Glutamyl 5-phosphate (R00239, EC 2.7.2.11). Catalysed by glutamate 5-kinase: Entcl_3476.
L-Glutamate <=> N-Acetyl-L-glutamate. Acetyl-CoA + L-Glutamate <=> CoA + N-Acetyl-L-glutamate (R00259, EC 2.3.1.1). Catalysed by amino-acid N-acetyltransferase: Entcl_0912.
N-Acetyl-L-glutamate <=> N-Acetyl-L-glutamate 5-phosphate. ATP + N-Acetyl-L-glutamate <=> ADP + N-Acetyl-L-glutamate 5-phosphate (R02649, EC 2.7.2.8). Catalysed by acetylglutamate kinase: Entcl_4282.
L-Glutamate + L-Aspartate 4-semialdehyde <=> 2-Oxoglutarate + L-2,4-Diaminobutanoate (R06977, EC 2.6.1.76). Catalysed by diaminobutyrate-2-oxoglutarate transaminase: Entcl_0243.
Links L-2,4-Diaminobutanoate and 1,3-Diaminopropane. L-2,4-Diaminobutanoate <=> 1,3-Diaminopropane + CO2 (R07650, EC 4.1.1.86). Catalysed by L-2,4-diaminobutyrate decarboxylase: Entcl_0242.
Uroporphyrinogen I <=> Coproporphyrinogen I. Uroporphyrinogen I <=> Coproporphyrinogen I + 4 CO2 (R04972, EC 4.1.1.37). Catalysed by uroporphyrinogen decarboxylase: Entcl_4162.
Heme <=> Heme O. Heme + H2O + trans,trans-Farnesyl diphosphate <=> Heme O + Diphosphate (R07411, EC 2.5.1.141). Catalysed by heme o synthase: Entcl_3377.
3-Phospho-D-glycerate <=> 3-Phospho-D-glyceroyl phosphate. ATP + 3-Phospho-D-glycerate <=> ADP + 3-Phospho-D-glyceroyl phosphate (R01512, EC 2.7.2.3). Catalysed by phosphoglycerate kinase: Entcl_0828.
3-Phospho-D-glycerate <=> 3-Phosphonooxypyruvate. 3-Phospho-D-glycerate + NAD+ <=> 3-Phosphonooxypyruvate + NADH + H+ (R01513, EC 1.1.1.95). Catalysed by D-3-phosphoglycerate dehydrogenase / 2-oxoglutarate reductase: Entcl_0840.
L-Serine <=> Pyruvate. L-Serine <=> Pyruvate + Ammonia (R00220, EC 4.3.1.17, 4.3.1.19). Catalysed by L-serine dehydratase: Entcl_0586, Entcl_0922, Entcl_1979; threonine dehydratase: Entcl_0581, Entcl_4265.
L-Serine <=> O-Phospho-L-serine. O-Phospho-L-serine + H2O <=> L-Serine + Orthophosphate (R00582, EC 3.1.3.3). Catalysed by phosphoserine phosphatase: Entcl_3745.
O-Phospho-L-serine <=> 3-Phosphonooxypyruvate. O-Phospho-L-serine + 2-Oxoglutarate <=> 3-Phosphonooxypyruvate + L-Glutamate (R04173, EC 2.6.1.52). Catalysed by phosphoserine aminotransferase: Entcl_2877.
L-Serine <=> L-Cysteine. L-Serine + Hydrogen sulfide <=> L-Cysteine + H2O (R00891, EC 4.2.1.22). Catalysed by cystathionine beta-synthase: Entcl_0642.
L-Serine <=> L-Cystathionine. L-Serine + L-Homocysteine <=> L-Cystathionine + H2O (R01290, EC 4.2.1.22). Catalysed by cystathionine beta-synthase: Entcl_0642.
L-Cystathionine <=> L-Cysteine. L-Cystathionine + H2O <=> L-Cysteine + Ammonia + 2-Oxobutanoate (R01001, EC 4.4.1.1). Catalysed by cystathionine gamma-lyase: Entcl_0641.
L-Cystathionine <=> L-Homocysteine. L-Cystathionine + H2O <=> L-Homocysteine + Ammonia + Pyruvate (R01286, EC 4.4.1.13). Catalysed by cysteine-S-conjugate beta-lyase: Entcl_0742, Entcl_2030; cysteine-S-conjugate beta-lyase: Entcl_0554, Entcl_2208.
L-Homocysteine <=> L-Methionine. 5-Methyltetrahydrofolate + L-Homocysteine <=> Tetrahydrofolate + L-Methionine (R00946, EC 2.1.1.13). Catalysed by 5-methyltetrahydrofolate--homocysteine methyltransferase: Entcl_4147.
2-(2'-Methylthio)ethylmalic acid <=> 3-(2'-Methylthio)ethylmalic acid (R08620, EC 4.2.1.170). Catalysed by 3-isopropylmalate/(R)-2-methylmalate dehydratase large subunit: Entcl_3652.
2-Oxo-5-methylthiopentanoic acid <=> Homomethionine. 2-Oxo-5-methylthiopentanoic acid + L-Amino acid <=> Homomethionine + 2-Oxo acid (R08622, EC 2.6.1.-). Catalysed by branched-chain amino acid aminotransferase: Entcl_4267.
L-Homocysteine <=> L-Methionine. 5-Methyltetrahydropteroyltri-L-glutamate + L-Homocysteine <=> Tetrahydropteroyltri-L-glutamate + L-Methionine (R04405, EC 2.1.1.14). Catalysed by 5-methyltetrahydropteroyltriglutamate--homocysteine methyltransferase: Entcl_4207.
D-Glycerate <=> 2-Phospho-D-glycerate. D-Glycerate + ATP <=> 2-Phospho-D-glycerate + ADP (R08572, EC 2.7.1.165). Catalysed by glycerate 2-kinase: Entcl_1287, Entcl_3500.
2-Phospho-D-glycerate <=> Phosphoenolpyruvate. 2-Phospho-D-glycerate <=> Phosphoenolpyruvate + H2O (R00658, EC 4.2.1.11). Catalysed by enolase 1/2/3: Entcl_0935.
2-Phospho-D-glycerate <=> 3-Phospho-D-glycerate (R01518, EC 5.4.2.11, 5.4.2.12). Catalysed by 2,3-bisphosphoglycerate-dependent phosphoglycerate mutase: Entcl_3075; 2,3-bisphosphoglycerate-independent phosphoglycerate mutase: Entcl_0131; 2,3-bisphosphoglycerate-dependent phosphoglycerate mutase: Entcl_3728.
Ammonia <=> Carbamoyl phosphate. ATP + Ammonia + HCO3- <=> ADP + Carbamoyl phosphate + H2O (R00150, EC 2.7.2.2). Catalysed by carbamate kinase: Entcl_0076, Entcl_2788, Entcl_3900.
Ammonia <=> L-Glutamine. L-Glutamine + H2O <=> L-Glutamate + Ammonia (R00256, EC 3.5.1.2, 6.3.5.5). Catalysed by glutaminase: Entcl_1728, Entcl_2289; carbamoyl-phosphate synthase large subunit: Entcl_3684; carbamoyl-phosphate synthase small subunit: Entcl_3685.
L-Proline <=> (S)-1-Pyrroline-5-carboxylate. L-Proline + NAD+ <=> (S)-1-Pyrroline-5-carboxylate + NADH + H+ (R01248, EC 1.5.1.2). Catalysed by pyrroline-5-carboxylate reductase: Entcl_3430.
L-Proline <=> (S)-1-Pyrroline-5-carboxylate. L-Proline + NADP+ <=> (S)-1-Pyrroline-5-carboxylate + NADPH + H+ (R01251, EC 1.5.1.2). Catalysed by pyrroline-5-carboxylate reductase: Entcl_3430.
L-Proline <=> (S)-1-Pyrroline-5-carboxylate. L-Proline + Quinone <=> (S)-1-Pyrroline-5-carboxylate + Hydroquinone (R01253, EC 1.5.5.2). Catalysed by RHH-type transcriptional regulator, proline utilization regulon repressor / proline dehydrogenase / delta 1-pyrroline-5-carboxylate dehydrogenase: Entcl_2765.
ATP + Glycerol <=> ADP + sn-Glycerol 3-phosphate (R00847, EC 2.7.1.30). Catalysed by glycerol kinase: Entcl_0085.
Links Glycerol and Glycerone. Glycerol + NAD+ <=> Glycerone + NADH + H+ (R01034, EC 1.1.1.6). Catalysed by glycerol dehydrogenase: Entcl_3458, Entcl_4294.
Links D-Glyceraldehyde and D-Glycerate. D-Glyceraldehyde + NAD+ + H2O <=> D-Glycerate + NADH + H+ (R01752, EC 1.2.1.3). Catalysed by aldehyde dehydrogenase (NAD+): Entcl_0755.
Phosphatidate <=> CDP-diacylglycerol. CDP-diacylglycerol + H2O <=> CMP + Phosphatidate (R01797, EC 3.6.1.26). Catalysed by CDP-diacylglycerol pyrophosphatase: Entcl_0090.
CDP-diacylglycerol <=> Phosphatidylserine. CDP-diacylglycerol + L-Serine <=> CMP + Phosphatidylserine (R01800, EC 2.7.8.8). Catalysed by CDP-diacylglycerol---serine O-phosphatidyltransferase: Entcl_1161.
Phosphatidylserine <=> Phosphatidylethanolamine. Phosphatidylserine <=> Phosphatidylethanolamine + CO2 (R02055, EC 4.1.1.65). Catalysed by phosphatidylserine decarboxylase: Entcl_3995.
Phosphatidate <=> CDP-diacylglycerol. CTP + Phosphatidate <=> Diphosphate + CDP-diacylglycerol (R01799, EC 2.7.7.41). Catalysed by phosphatidate cytidylyltransferase: Entcl_3562.
Phosphatidate <=> 1-Acyl-sn-glycerol 3-phosphate. Phosphatidate + CoA <=> 1-Acyl-sn-glycerol 3-phosphate + Acyl-CoA (R02241, EC 2.3.1.51). Catalysed by 1-acyl-sn-glycerol-3-phosphate acyltransferase: Entcl_0734.
1,2-Diacyl-sn-glycerol <=> Phosphatidate. ATP + 1,2-Diacyl-sn-glycerol <=> ADP + Phosphatidate (R02240, EC 2.7.1.107). Catalysed by diacylglycerol kinase (ATP): Entcl_4126.
Phosphatidylcholine <=> (9Z,12Z,15Z)-Octadecatrienoic acid. Phosphatidylcholine + H2O <=> 1-Acyl-sn-glycero-3-phosphocholine + (9Z,12Z,15Z)-Octadecatrienoic acid (R07859, EC 3.1.1.4). Catalysed by phospholipase A1/A2: Entcl_4216.
Phosphatidylcholine <=> (9Z,12Z,15Z)-Octadecatrienoic acid. Phosphatidylcholine + H2O <=> 2-Acyl-sn-glycero-3-phosphocholine + (9Z,12Z,15Z)-Octadecatrienoic acid (R07860, EC 3.1.1.32). Catalysed by phospholipase A1/A2: Entcl_4216.
ADP <=> ATP. ATP + NDP <=> ADP + Nucleoside triphosphate (R00331, EC 2.7.4.6). Catalysed by nucleoside-diphosphate kinase: Entcl_1231.

Name of this pathway: Biosynthesis of secondary metabolites - Enterobacter lignolyticus SCF1
KEGG pathway esc01110
